peptido-conjugates in tissue regeneration biosynthesis in an organism or community that the file does not name
Subsystem of Oscillatoria-nigro-viridis (paromita98/RECONSTRUCTION-OF-GENOME-SCALE-METABOLIC-MODEL), a genome-scale metabolic model of an organism or community that the file does not name. It holds 7 reactions and 2 genes.

reaction | equation | compartment | EC | gene rule | PMID
rxn00350_c0: glutathione gamma-glutamylaminopeptidase | H2O + GSH => L-Glutamate + Cys-Gly | cytosol | 3.4.19.13 | - | -
rxn01164_c0: Arachidonate:oxygen 15-oxidoreductase | O2 + Arachidonate => 15(S)-HPETE | cytosol | 1.13.11.33 | NC_019729_1_5997740_5999464 | -
rxn01166_c0: Arachidonate:oxygen 5-oxidoreductase | O2 + Arachidonate => 5(S)-HPETE | cytosol | 1.13.11.34 | NC_019729_1_5997995_5999464 | -
rxn02193_c0: arachidonate:oxygen 5-oxidoreductase | 5(S)-HPETE => H2O + LTA4 | cytosol | 1.13.11.34 | NC_019729_1_5997995_5999464 | -
rxn01167_c0: arachidonate:oxygen 12-oxidoreductase | O2 + Arachidonate => 12(S)-HPETE | cytosol | 1.13.11.31 | - | -
rxn02590_c0: Linoleate:oxygen 13-oxidoreductase | O2 + Linoleate => 13(S)-HPODE | cytosol | 1.13.11.12 | NC_019729_1_5997740_5999464 | -
rxn12169_c0: Arachidonate 5-lipoxygenase | O2 + Arachidonate => H2O + LTA4 | cytosol | 1.13.11.34 | NC_019729_1_5997995_5999464 | -